Model Exported from COBRA Toolbox (sybirg/S12_gem), a genome-scale metabolic model of an organism or community that the file does not name: subsystems with one or two reactions (part 5 of 7)

thiamine diphosphate biosynthesis II (Bacillus)
- 4-amino-2-methyl-5-(diphosphooxymethyl)pyrimidine + 2-(2-carboxy-4-methylthiazol-5-yl)ethyl phosphate + 2 H+ → CO2 + diphosphate + thiamine phosphate in the unknownCompartment1. thiamine-phosphate diphosphorylase;thiamine phosphate synthase, encoded by RPPX_RS12815.
- ATP + thiamine phosphate → ADP + thiamine diphosphate in the unknownCompartment1. thiamine-monophosphate kinase;thiamine monophosphate kinase, encoded by RPPX_RS06605.

thiamine diphosphate biosynthesis III (Staphylococcus)
- 4-amino-2-methyl-5-(diphosphooxymethyl)pyrimidine + 2-(2-carboxy-4-methylthiazol-5-yl)ethyl phosphate + 2 H+ → CO2 + diphosphate + thiamine phosphate in the unknownCompartment1. thiamine-phosphate diphosphorylase;thiamine phosphate synthase, encoded by RPPX_RS12815.

rifamycin B biosynthesis
- 5 (S)-methylmalonyl-CoA + malonyl-CoA + 6 NADPH + 12 H+ + Rifamycin-Cyc-Pentaketide-Acps → 6 CO2 + 6 CoA + 6 NADP+ + Rifamycin-Undecaketide-Acps + 2 H2O in the unknownCompartment1. 3-amino-5,7-dihydroxy-6-methyl-8-[(2E,13E,15E)-5,7,9,11-tetrahydroxy-2,4,6,8,10,12,16-heptamethyl-17-oxooctadeca-2,13,15-trienoyl]-1,4,5,6-tetrahydronaphthalene-1,4-dione-[PKS-acp] synthase, encoded by RPPX_RS16405.

methylthiopropanoate degradation I (cleavage)
- ATP + CoA + 3-(methylsulfanyl)propanoate → AMP + 3-(methylsulfanyl)propanoyl-CoA + diphosphate in the unknownCompartment1. 3-methylmercaptopropionyl-CoA ligase, encoded by RPPX_RS05335 or RPPX_RS23090. PMID 21562561.
- 3-(methylsulfanyl)propanoyl-CoA + ETF-Oxidized + H+ → 3-(methylsulfanyl)acryloyl-CoA + ETF-Reduced in the unknownCompartment1. 3-(methylsulfanyl)propanoyl-CoA dehydrogenase, encoded by RPPX_RS07410 or RPPX_RS07420 or RPPX_RS11780 or RPPX_RS17590 or RPPX_RS20610 or RPPX_RS21530 or RPPX_RS23095. PMID 21562561.

thiosulfate oxidation I (to tetrathionate)
- 2 Cytochromes-C-Oxidized + 2 thiosulfate ⇌ tetrathionate + 2 A-REDUCED-TORY-PROTEIN + 2 H+ in the unknownCompartment1. thiosulfate dehydrogenase, encoded by RPPX_RS25690.

fatty acid beta-oxidation V (unsaturated, odd number, di-isomerase-dependent)
- 3-trans,5-cis-dienoyl-CoA(4-) → TETRADEHYDROACYL-COA in the unknownCompartment1. delta3,5-delta2,4-dienoyl-CoA isomerase;Delta3,5-Delta2,4-dienoyl-CoA isomerase, encoded by RPPX_RS00450.
- oxygen + a (5Z)-alkan-5-enoyl-CoA → hydrogen peroxide + a (2E,5Z)-alka-2,5-dienoyl-CoA in the unknownCompartment1. acyl-CoA oxidase;fatty-acyl coenzyme A oxidase, encoded by RPPX_RS08570.

bacterial bioluminescence
- FMN + NADPH + 2 H+ → FMNH2 + NADP+ in the unknownCompartment1. FMN reductase (NADPH), encoded by RPPX_RS08170.

two-component alkanesulfonate monooxygenase
- FMN + NADPH + 2 H+ → FMNH2 + NADP+ in the unknownCompartment1. FMN reductase (NADPH), encoded by RPPX_RS08170.

arsenite oxidation I (respiratory)
- 4 A-REDUCED-TORY-PROTEIN + oxygen + 4 H+ → 4 Cytochromes-C-Oxidized + 2 H2O in the unknownCompartment1. cytochrome c oxidase, encoded by RPPX_RS08845 or RPPX_RS08855 or RPPX_RS08860.

fatty acid biosynthesis initiation II
- Acetyl-ACP + Malonyl-acyl-carrierprotein- + H+ → Acyl carrier protein + Acetoacetyl-ACP + CO2 in the unknownCompartment1. acetoacetyl-[acp] synthase;3-oxoacyl-[acyl-carrier-protein] synthase, encoded by RPPX_RS00995 or RPPX_RS17050.

superpathway of fatty acid biosynthesis initiation (E. coli)
- Acetyl-ACP + Malonyl-acyl-carrierprotein- + H+ → Acyl carrier protein + Acetoacetyl-ACP + CO2 in the unknownCompartment1. acetoacetyl-[acp] synthase;3-oxoacyl-[acyl-carrier-protein] synthase, encoded by RPPX_RS00995 or RPPX_RS17050.

fatty acid biosynthesis (plant mitochondria)
- Acyl carrier protein + malonyl-CoA → CoA + Malonyl-acyl-carrierprotein- in the unknownCompartment1. malonyl CoA-acyl carrier protein transacylase;[acyl-carrier-protein] S-malonyltransferase;[acp] S-malonyltransferase;malonyl-CoA:ACP transacylase;[acyl-carrier protein] S-malonyltransferase;malonyl CoA-acyl carrier protein transacylase, mitochondrial;malonyl-CoA:[acyl-carrier protein] S-malonyltransferase, encoded by RPPX_RS17035.
- 2 Malonyl-acyl-carrierprotein- + 2 H+ → Acyl carrier protein + Acetoacetyl-ACP + 2 CO2 in the unknownCompartment1. beta-ketoacyl-ACP synthase, encoded by RPPX_RS21695.

D-xylose degradation IV
- D-xylono-1,5-lactone + H2O → D-xylonate + H+ in the unknownCompartment1. xylono-1,5-lactonase, encoded by RPPX_RS03285 or RPPX_RS30975. PMID 19584053.
- acetyl-CoA + glyoxylate + H2O → CoA + (S)-malate + H+ in the unknownCompartment1. malate synthase;malate synthase G;Malate synthase G GlcB;malate synthase A, encoded by RPPX_RS07485.

sulfoquinovosyl diacylglycerol biosynthesis
- 1,2-Diacyl-sn-glycerol + UDP-alpha-D-sulfoquinovopyranose → H+ + SULFOQUINOVOSYLDIACYLGLYCEROL + UDP in the unknownCompartment1. UDP-sulfoquinovose:DAG sulfoquinovosyltransferase;sulfoquinovosyldiacylglycerol synthase, encoded by RPPX_RS05260.

CMP-legionaminate biosynthesis II
- 2,4-diacetamido-2,4,6-trideoxy-alpha-D-mannopyranose + phosphoenolpyruvate + H2O → 5,7-diacetamido-3,5,7,9-tetradeoxy-D-glycero-D-galacto-nonulopyranosonate + phosphate in the unknownCompartment1. legionaminate synthase;N,N'-diacetyllegionaminate synthase, encoded by RPPX_RS02005. PMID 18275154.

Fe(II) oxidation
- 2 Cytochromes-C-Oxidized + UQH2 → 2 H+ + 2 A-REDUCED-TORY-PROTEIN + UQ in the unknownCompartment1. ubiquinol--cytochrome-c reductase, encoded by RPPX_RS14300 or RPPX_RS14305 or RPPX_RS14310.
- NADH + H+ + UQ ⇌ NAD+ + UQH2 in the unknownCompartment1. NADH:ubiquinone oxidoreductase (H+-transporting);NADH dehydrogenase;NADH-ubiquinone oxidoreductase;proton-translocating NADH-quinone oxidoreductase, encoded by RPPX_RS00730 or RPPX_RS00735 or RPPX_RS00740 or RPPX_RS00745 or RPPX_RS00750 or RPPX_RS00755 or RPPX_RS00760 or RPPX_RS00765 or RPPX_RS00770 or RPPX_RS00780 or RPPX_RS00785 or RPPX_RS00790 or RPPX_RS08900.

tetrathionate reduction I (to thiosulfate)
- tetrathionate + A(H2) ⇌ an oxidized electron carrier + 2 thiosulfate in the unknownCompartment1. tetrathionate reductase, encoded by RPPX_RS25690.

sulfoacetaldehyde degradation III
- NADPH + H+ + sulfoacetaldehyde → isethionate + NADP+ in the unknownCompartment1. sulfoacetaldehyde reductase, encoded by RPPX_RS12410.

glycine biosynthesis II
- glycine + PROTEIN-LIPOYLLYSINE + H+ ⇌ AMINOMETHYLDIHYDROLIPOYL-GCVH + CO2 in the unknownCompartment1. glycine decarboxylase;glycine dehydrogenase, encoded by RPPX_RS04185 or RPPX_RS10525.

L-lysine degradation V
- D-lysine + oxygen + H2O → 6-amino-2-oxohexanoate + ammonium + hydrogen peroxide in the unknownCompartment1. D-lysine oxidase, encoded by RPPX_RS20395.
- 2-oxoglutarate + L-2-aminoadipate ⇌ 2-oxoadipate + L-glutamate in the unknownCompartment1. 2-aminoadipatee:2-oxoglutarate aminotransferase;2-aminoadipate-2-oxoglutarate aminotransferase;L-2-aminoadipate aminotransferase;alpha-aminoadipate aminotransferase, encoded by RPPX_RS01110 or RPPX_RS03585 or RPPX_RS10115 or RPPX_RS19950 or RPPX_RS20660 or RPPX_RS24730.

jadomycin biosynthesis
- 3,5,7,9,11,13,15,17,19-nonaoxoicosanoate + 3 NADPH + oxygen + 4 H+ → CO2 + UWM6 + 3 NADP+ + 5 H2O in the unknownCompartment1. UWM6 synthase, encoded by RPPX_RS23025.

triacylglycerol degradation
- CPD-504 + H2O → Fatty-Acids + glycerol + H+ in the unknownCompartment1. 1-monoacylglycerol acylhydrolase;monoacylglycerol lipase, encoded by RPPX_RS10920.

methanofuran biosynthesis
- (5-formylfuran-3-yl)methyl phosphate + L-alanine → [5-(aminomethyl)furan-3-yl]methyl phosphate + pyruvate in the unknownCompartment1. 2-furaldehyde phosphate aminotransferase, encoded by RPPX_RS13555.

3-oxoadipate degradation
- 3-oxoadipate + succinyl-CoA → 3-oxoadipyl-CoA + succinate in the unknownCompartment1. beta-ketoadipate:succinyl CoA transferase, encoded by RPPX_RS00165 or RPPX_RS00170.
- 3-oxoadipyl-CoA + CoA → acetyl-CoA + succinyl-CoA in the unknownCompartment1. beta-ketoadipyl-CoA thiolase;3-oxoadipyl-CoA thiolase;beta-ketoadipyl CoA thiolase;succinyl-CoA:acetyl-CoA C-succinyltransferase, encoded by RPPX_RS14600 or RPPX_RS22180.

beta-alanine biosynthesis II
- 3-hydroxypropanoate + NAD+ → 3-oxopropanoate + NADH + H+ in the unknownCompartment1. 3-hydroxypropionate dehydrogenase;3-hydroxypropanonate dehydrogenase, encoded by RPPX_RS09100.
- ATP + CoA + propanoate → AMP + diphosphate + propanoyl-CoA in the unknownCompartment1. propionyl-CoA synthetase;propanoate:CoA ligase (AMP-forming);propionate-CoA ligase, encoded by RPPX_RS02325 or RPPX_RS13500 or RPPX_RS18960.

thioredoxin pathway
- NADPH + Ox-Thioredoxin + H+ → NADP+ + Red-Thioredoxin in the unknownCompartment1. thioredoxin reductase, encoded by RPPX_RS05230.

gallate biosynthesis
- 3-dehydroquinate ⇌ 3-dehydroshikimate + H2O in the unknownCompartment1. 3-dehydroquinate dehydratase, encoded by RPPX_RS06405 or RPPX_RS19235 or RPPX_RS23210.

astaxanthin biosynthesis (bacteria, fungi, algae)
- beta-carotene + oxygen + 2 H+ + 2 Reduced-ferredoxins → beta-cryptoxanthin + 2 Oxidized-ferredoxins + H2O in the unknownCompartment1. /beta-carotene 3-hydroxylase;beta-carotene hydroxylase, encoded by RPPX_RS22370. PMID 8798688, 9045623, 9523693, 9555077, 10524195, 12591618, 16614859.
- beta-cryptoxanthin + oxygen + 2 H+ + 2 Reduced-ferredoxins → zeaxanthin + 2 Oxidized-ferredoxins + H2O in the unknownCompartment1. beta-cryptoxanthin hydroxylase;beta-cryptoxanthin 3'-hydroxylase;beta-ring carotenoid 3-hydroxylase, encoded by RPPX_RS22370. PMID 8798688, 9045623, 9523693, 9555077, 10524195, 12591618, 16614859.

echinenone and zeaxanthin biosynthesis (Synechocystis)
- beta-carotene + oxygen + 2 H+ + 2 Reduced-ferredoxins → beta-cryptoxanthin + 2 Oxidized-ferredoxins + H2O in the unknownCompartment1. /beta-carotene 3-hydroxylase;beta-carotene hydroxylase, encoded by RPPX_RS22370. PMID 8798688, 9045623, 9523693, 9555077, 10524195, 12591618, 16614859.
- beta-cryptoxanthin + oxygen + 2 H+ + 2 Reduced-ferredoxins → zeaxanthin + 2 Oxidized-ferredoxins + H2O in the unknownCompartment1. beta-cryptoxanthin hydroxylase;beta-cryptoxanthin 3'-hydroxylase;beta-ring carotenoid 3-hydroxylase, encoded by RPPX_RS22370. PMID 8798688, 9045623, 9523693, 9555077, 10524195, 12591618, 16614859.

zeaxanthin biosynthesis
- beta-carotene + oxygen + 2 H+ + 2 Reduced-ferredoxins → beta-cryptoxanthin + 2 Oxidized-ferredoxins + H2O in the unknownCompartment1. /beta-carotene 3-hydroxylase;beta-carotene hydroxylase, encoded by RPPX_RS22370. PMID 8798688, 9045623, 9523693, 9555077, 10524195, 12591618, 16614859.
- beta-cryptoxanthin + oxygen + 2 H+ + 2 Reduced-ferredoxins → zeaxanthin + 2 Oxidized-ferredoxins + H2O in the unknownCompartment1. beta-cryptoxanthin hydroxylase;beta-cryptoxanthin 3'-hydroxylase;beta-ring carotenoid 3-hydroxylase, encoded by RPPX_RS22370. PMID 8798688, 9045623, 9523693, 9555077, 10524195, 12591618, 16614859.

nicotinate degradation III
- (2R,3S)-2,3-dimethylmalate → propanoate + pyruvate in the unknownCompartment1. 2,3-dimethylmalate lyase, encoded by RPPX_RS14660.
- (R)-3-methylitaconate → dimethylmaleate in the unknownCompartment1. 3-methylitaconate Delta-isomerase, encoded by RPPX_RS18900.

L-selenocysteine biosynthesis II (archaea and eukaryotes)
- ATP + selenide + H2O → AMP + phosphate + selenophosphate in the unknownCompartment1. selenide, water dikinase;selenophosphate synthetase, encoded by RPPX_RS05015.
- ATP + L-serine + ALA-tRNAs → AMP + L-seryl-SEC-tRNAs + diphosphate in the unknownCompartment1. seryl-tRNAsec synthetase;L-serine:tRNASec ligase (AMP-forming), encoded by RPPX_RS00330 or RPPX_RS12310.

streptomycin biosynthesis
- CTP + alpha-D-glucopyranose 1-phosphate + H+ ⇌ CDP-alpha-D-glucose + diphosphate in the unknownCompartment1. alpha-D-glucose-1-phosphate cytidylyltransferase, encoded by RPPX_RS02030.
- alpha-D-glucopyranose 1-phosphate ⇌ D-glucose-6-phosphate in the unknownCompartment1. phosphoglucomutase;alpha-phosphoglucomutase, encoded by RPPX_RS10055 or RPPX_RS20480.

acetan biosynthesis
- UDP-alpha-D-glucose + di-trans,octa-cis-undecaprenyl phosphate → alpha-D-glucopyranosyl-diphosphoundecaprenol + UMP in the unknownCompartment1. undecaprenyl-phosphate glucose phosphotransferase, encoded by RPPX_RS22745.

xanthan biosynthesis
- UDP-alpha-D-glucose + di-trans,octa-cis-undecaprenyl phosphate → alpha-D-glucopyranosyl-diphosphoundecaprenol + UMP in the unknownCompartment1. undecaprenyl-phosphate glucose phosphotransferase, encoded by RPPX_RS22745.

2-oxobutanoate degradation I
- 2-oxobutanoate + CoA + NAD+ → CO2 + NADH + propanoyl-CoA in the unknownCompartment1. 2-oxobutanoate dehydrogenase, encoded by RPPX_RS01055. PMID 3718468.

L-threonine degradation V
- L-threonine → 2-oxobutanoate + ammonium in the unknownCompartment1. L-threonine ammonia-lyase;threonine deaminase;threonine dehydratase;L-threonine deaminase, encoded by RPPX_RS10755 or RPPX_RS21125 or RPPX_RS23555.
- 2-oxobutanoate + CoA + NAD+ → CO2 + NADH + propanoyl-CoA in the unknownCompartment1. 2-oxobutanoate dehydrogenase, encoded by RPPX_RS01055. PMID 3718468.

juvenile hormone III biosynthesis I
- (2E,6E)-farnesyl diphosphate + H2O → (2E,6E)-farnesyl phosphate + H+ + phosphate in the unknownCompartment1. farnesyl diphosphate phosphohydrolase;farnesyl diphosphate phosphatase, encoded by RPPX_RS23905. PMID 19168029.

fatty acid beta-oxidation (peroxisome, yeast)
- D-3-HYDROXYACYL-COA ⇌ trans-2,3-dehydroacyl-CoA + H2O in the unknownCompartment1. trans-2-enoyl-CoA hydratase 2;D-3-hydroxyacyl-CoA hydro-lyase;D-specific enoyl-CoA hydratase;(R)-specific enoyl-CoA hydratase, encoded by RPPX_RS02645.
- oxygen + Saturated-Fatty-Acyl-CoA → hydrogen peroxide + trans-2,3-dehydroacyl-CoA in the unknownCompartment1. acyl-CoA oxidase;acyl coA oxidase;fatty acyl-CoA oxidase;fatty-acyl coenzyme A oxidase;acyl-coenzyme A oxidase;branched chain fatty acyl-CoA oxidase, encoded by RPPX_RS08570.

polyhydroxydecanoate biosynthesis
- D-3-HYDROXYACYL-COA ⇌ trans-2,3-dehydroacyl-CoA + H2O in the unknownCompartment1. trans-2-enoyl-CoA hydratase 2;D-3-hydroxyacyl-CoA hydro-lyase;D-specific enoyl-CoA hydratase;(R)-specific enoyl-CoA hydratase, encoded by RPPX_RS02645.

phenol degradation II (anaerobic)
- 4-hydroxybenzoyl-CoA + 2 H+ + Reduced-2-4Fe-4S-Ferredoxins → benzoyl-CoA + Oxidized-2-4Fe-4S-Ferredoxins + H2O in the unknownCompartment1. 4-hydroxybenzoyl-CoA reductase, encoded by RPPX_RS01270.

2-aminoethylphosphonate degradation I
- (2-aminoethyl)phosphonate + pyruvate ⇌ phosphonoacetaldehyde + L-alanine in the unknownCompartment1. 2-aminoethylphosphonate aminotransferase, encoded by RPPX_RS18385.
- phosphonoacetaldehyde + H2O ⇌ acetaldehyde + H+ + phosphate in the unknownCompartment1. phosphonoacetaldehyde hydrolase, encoded by RPPX_RS18380.

2-aminoethylphosphonate degradation II
- (2-aminoethyl)phosphonate + pyruvate ⇌ phosphonoacetaldehyde + L-alanine in the unknownCompartment1. 2-aminoethylphosphonate aminotransferase, encoded by RPPX_RS18385.

guanosine nucleotides degradation I
- GMP + H2O → guanosine + phosphate in the unknownCompartment1. guanosine-5'-phosphate phosphohydrolase;GMP 5'-nucleotidase;5'-GMP-nucleotidase, encoded by RPPX_RS08055.

gliotoxin biosynthesis
- 3-benzyl-3,6 -bis(cysteinylglycine)- 6-(hydroxymethyl)-diketopiperazine + 2 H2O → 3-benzyl-3,6 -bis(cysteinyl)- 6-(hydroxymethyl)-diketopiperazine + 2 glycine in the unknownCompartment1. 3-benzyl-3,6 -bis(cysteinylglycine)-6-(hydroxymethyl)-diketopiperazine dipeptidase, encoded by RPPX_RS07740 or RPPX_RS24430. PMID 24039048.

plastoquinol-9 biosynthesis II
- 4-Hydroxybenzoate + all-trans-nonaprenyl diphosphate → 3-nonaprenyl-4-hydroxybenzoate + diphosphate in the unknownCompartment1. 4-hydroxybenzoate polyprenyl diphosphate transferase;4-hydroxybenzoate-nonaprenyl transferase;4-hydroxybenzoate-polyprenyltransferase, encoded by RPPX_RS09915. PMID 22166075.

sulfolactate degradation I
- (2R)-3-sulfolactate + NADP+ ⇌ 3-sulfopyruvate + NADPH + H+ in the unknownCompartment1. R-sulfolactate oxidoreductase, encoded by RPPX_RS20420 or RPPX_RS24035.

6-methylpretetramide biosynthesis
- 6-[2-(6-carbamoyl-3,5-dioxohexanoyl)-3-hydroxyphenyl]-3,5-dioxohexanoyl-[OxyC acyl-carrier protein] → OxyC-tricyclic + 2 H2O in the unknownCompartment1. tetracycline nonaketamide B/C rings cyclase/dehydratase, encoded by RPPX_RS22440.

camalexin biosynthesis
- (glutathion-S-yl)(1H-indol-3-yl)acetonitrile + H2O → (L-cysteinylglycin-S-yl)(1H-indol-3-yl)acetonitrile + L-glutamate in the unknownCompartment1. indole-3-acetonitrile-glutatione conjugate gamma-glutamyl peptidase, encoded by RPPX_RS16675.

manganese oxidation II
- 4 Mn2+ + oxygen + 4 H+ → 4 Mn+3 + 2 H2O in the unknownCompartment1. Mn(II) oxidase, encoded by RPPX_RS18365 or RPPX_RS21365.
- 4 Mn+3 + oxygen + 6 H2O → 4 MnIVO2 + 12 H+ in the unknownCompartment1. Mn(III) oxidase, encoded by RPPX_RS21365.

manganese oxidation I
- 4 Mn+3 + oxygen + 6 H2O → 4 MnIVO2 + 12 H+ in the unknownCompartment1. Mn(III) oxidase, encoded by RPPX_RS21365.

glutathione degradation (DUG pathway - yeast)
- L-cysteinylglycine + H2O → L-cysteine + glycine in the unknownCompartment1. cysteinylglycine dipeptidase;Cys-Gly metallodipeptidase, encoded by RPPX_RS04225 or RPPX_RS17435.

glutaminyl-tRNAgln biosynthesis via transamidation
- ATP + GLN-tRNAs + L-glutamate → AMP + L-glutamyl-tRNAGln + diphosphate in the unknownCompartment1. glutamyl-tRNAGln synthetase, encoded by RPPX_RS17120.
- ATP + L-glutamine + L-glutamyl-tRNAGln + H2O → ADP + Charged-GLN-tRNAs + L-glutamate + H+ + phosphate in the unknownCompartment1. aspartyl-tRNAAsn amidotransferase;glutamyl-tRNA(Gln) amidotransferase;glutamyl-tRNAGln amidotransferase, encoded by RPPX_RS04460 or RPPX_RS04465 or RPPX_RS06110 or RPPX_RS22935.

nicotinate degradation II
- maleamate + H2O → ammonium + maleate in the unknownCompartment1. maleamate amidohydrolase, encoded by RPPX_RS00115.
- maleate ⇌ fumarate in the unknownCompartment1. maleate cis-trans isomerase;maleate isomerase, encoded by RPPX_RS00120.

dibenzothiophene desulfurization
- dibenzothiophene + FMNH2 + oxygen → dibenzothiophene-5-oxide + FMN + H+ + H2O in the unknownCompartment1. dibenzothiophene monooxygenase, encoded by RPPX_RS08230 or RPPX_RS08235.
- dibenzothiophene-5-oxide + FMNH2 + oxygen → dibenzothiophene-5,5-dioxide + FMN + H+ + H2O in the unknownCompartment1. dibenzothiophene-5-oxide monooxygenase, encoded by RPPX_RS08230 or RPPX_RS08235.

aromatic biogenic amine degradation (bacteria)
- oxygen + tyramine + H2O → ammonium + hydrogen peroxide + (4-hydroxyphenyl)acetaldehyde in the unknownCompartment1. tyramine oxidase, encoded by RPPX_RS04965. PMID 11729263, 7765483.
- dopamine + oxygen + H2O → 3,4-dihydroxyphenylacetaldehyde + ammonium + hydrogen peroxide in the unknownCompartment1. dopamine oxidase, encoded by RPPX_RS04965.

salidroside biosynthesis
- oxygen + tyramine + H2O → ammonium + hydrogen peroxide + (4-hydroxyphenyl)acetaldehyde in the unknownCompartment1. tyramine oxidase, encoded by RPPX_RS04965. PMID 11729263, 7765483.

glutathione-glutaredoxin redox reactions
- Protein-Disulfides + Red-Glutaredoxins → Ox-Glutaredoxins + Protein-Dithiols in the unknownCompartment1. glutaredoxin;glutaredoxin:protein disulfide reductase, encoded by RPPX_RS11255.

L-lysine biosynthesis V
- C-terminal-L-glutamyl-gamma-L-alpha-aminoadipate 6-phosphate(4-) + NADPH + H+ → C-terminal-L-glutamyl-gamma-L-alpha-aminoadipate semialdehyde(2-) + NADP+ + phosphate in the unknownCompartment1. [LysW]-L-2-aminoadipate 6-phosphate reductase, encoded by RPPX_RS07110.
- 2-oxoglutarate + L-2-aminoadipate ⇌ 2-oxoadipate + L-glutamate in the unknownCompartment1. 2-aminoadipatee:2-oxoglutarate aminotransferase;2-aminoadipate-2-oxoglutarate aminotransferase;L-2-aminoadipate aminotransferase;alpha-aminoadipate aminotransferase, encoded by RPPX_RS01110 or RPPX_RS03585 or RPPX_RS10115 or RPPX_RS19950 or RPPX_RS20660 or RPPX_RS24730.

caffeine degradation III (bacteria, via demethylation)
- 7-methylxanthine + NADH-P-OR-NOP + oxygen + H+ → formaldehyde + NAD(P)+ + H2O + xanthine in the unknownCompartment1. methylxanthine N7-demethylase;7-methylxanthine demethylase, encoded by RPPX_RS03325. PMID 20966097.

phenylethylamine degradation II
- an oxidized electron carrier + 2-phenylethylamine + H2O → ammonium + A(H2) + phenylacetaldehyde in the unknownCompartment1. 2-phnylethylamine dehydrogenase;phenylethylamine dehydrogenase, encoded by RPPX_RS21045 or RPPX_RS21055 or RPPX_RS21060.
- NAD+ + phenylacetaldehyde + H2O ⇌ NADH + phenylacetate + 2 H+ in the unknownCompartment1. phenylacetaldehyde dehydrogenase, encoded by RPPX_RS21040.

limonene degradation III (to perillate)
- (4R)-limonene + NADH + oxygen + H+ → (4R)-perillyl alcohol + NAD+ + H2O in the unknownCompartment1. limonene hydroxylase, encoded by RPPX_RS01945 or RPPX_RS02035 or RPPX_RS02335 or RPPX_RS03795 or RPPX_RS04140 or RPPX_RS05110 or RPPX_RS06420 or RPPX_RS06475 or RPPX_RS08035 or RPPX_RS08705 or RPPX_RS09125 or RPPX_RS10655 or RPPX_RS11275 or RPPX_RS13530 or RPPX_RS14715 or RPPX_RS18650 or RPPX_RS19490 or RPPX_RS20865 or RPPX_RS21015 or RPPX_RS21250 or RPPX_RS23015. PMID 12743755.

8-amino-7-oxononanoate biosynthesis II
- L-alanine + H+ + 7-Hydroxy-7-oxoheptanoyl-[acyl-carrier protein] → 8-amino-7-oxononanoate + Acyl carrier protein + CO2 in the unknownCompartment1. 8-amino-7-oxononanoate synthase, encoded by RPPX_RS07450.

glycocholate metabolism (bacteria)
- 3-dehydrocholate + NADH + H+ → isocholate + NAD+ in the unknownCompartment1. 3-oxo-cholate 3beta-dehydrogenase;3-dehydrocholate reductase, encoded by RPPX_RS00255 or RPPX_RS19740. PMID 16299351.

phosphatidylcholine acyl editing
- 1-Acyl-sn-glycero-3-phosphocholines + ACYL-COA ⇌ CoA + Lecithin in the unknownCompartment1. 1-acylglycerophosphocholine O-acyltransferase;acyl-CoA:lysophosphatidylcholine acyltransferase;TAfaZzin, encoded by RPPX_RS04500. PMID 6497849.

phosphatidylcholine biosynthesis VII
- 1-Acyl-sn-glycero-3-phosphocholines + ACYL-COA ⇌ CoA + Lecithin in the unknownCompartment1. 1-acylglycerophosphocholine O-acyltransferase;acyl-CoA:lysophosphatidylcholine acyltransferase;TAfaZzin, encoded by RPPX_RS04500. PMID 6497849.

alkane oxidation
- OMEGA-HYDROXY-FATTY-ACID + oxygen → hydrogen peroxide + OMEGA-ALDEHYDE-FATTY-ACID in the unknownCompartment1. omega-hydroxy fatty acid oxidase, encoded by RPPX_RS10895.
- Long-Chain-Primary-Alcohols + oxygen → hydrogen peroxide + Long-Chain-Aldehydes in the unknownCompartment1. long-chain fatty alcohol oxidase;long-chain-alcohol oxidase, encoded by RPPX_RS10895.

trans-zeatin biosynthesis
- trans-zeatin riboside monophosphate + H2O → ribose-5-phosphate + trans-zeatin in the unknownCompartment1. trans-zeatin riboside monophosphate phosphoribohydrolase, encoded by RPPX_RS12140. PMID 17287810.
- N6-(Delta2-isopentenyl)-adenosine 5'-monophosphate + H2O → ribose-5-phosphate + N6-dimethylallyladenine in the unknownCompartment1. N6-(Delta2-isopentenyl)-adenosine 5'-monophosphate phosphoribohydrolase, encoded by RPPX_RS12140. PMID 17287810.

N-end rule pathway I (prokaryotic)
- Charged-LEU-tRNAs + (2S)-2,6-diammoniohexanoyl → L-leucyl-L-lysyl-Protein + LEU-tRNAs + H+ in the unknownCompartment1. leucyl-tRNAmdashprotein transferase, encoded by RPPX_RS00355.
- Charged-LEU-tRNAs + (2S)-5-{[amino(iminio)methyl]amino}-2-ammoniopentanoyl → L-leucyl-L-arginyl-Protein + LEU-tRNAs + H+ in the unknownCompartment1. leucyl-tRNAmdashprotein transferase, encoded by RPPX_RS00355.

glucosinolate biosynthesis from phenylalanine
- (Z)-1-(glutathion-S-yl)-N-hydroxy-2-phenylethan-1-imine + H2O → (Z)-1-(L-cysteinyglycin-S-yl)-N-hydroxy-2-phenylethan-1-imine + L-glutamate in the unknownCompartment1. phenylacetohydroximoyl-glutathione gamma-glutamyl peptidase, encoded by RPPX_RS16675.

cis-zeatin biosynthesis
- dimethylallyl diphosphate + 16S -rRNA adenine → 2-methylthio-N-dimethylallyladenosine37 in tRNA + diphosphate in the unknownCompartment1. tRNA dimethylallyltransferase, encoded by RPPX_RS12030.

L-asparagine biosynthesis III (tRNA-dependent)
- ATP + L-glutamine + L-aspartyl-tRNAAsn + H2O → ADP + Charged-ASN-tRNAs + L-glutamate + H+ + phosphate in the unknownCompartment1. anspartyl-tRNA(Asn) amidotransferase;glutamyl-tRNAGln amidotransferase, encoded by RPPX_RS04460 or RPPX_RS04465 or RPPX_RS06110 or RPPX_RS22935.

oxidized GTP and dGTP detoxification
- 8-oxo-GTP + H2O → 8-oxo-GMP + diphosphate + H+ in the unknownCompartment1. 8-oxo-GTP-diphosphatase;8-oxo-7,8-dihydro-guanosine-triphosphate pyrophosphohydrolase, encoded by RPPX_RS14450. PMID 17804481.
- 8-oxo-dGTP + H2O → 8-oxo-dGMP + diphosphate + H+ in the unknownCompartment1. 8-oxo-dGTP diphosphatase;8-oxo-7,8-dihydro-deoxyguanosine-triphosphate pyrophosphohydrolase, encoded by RPPX_RS14450. PMID 15850400, 17804481.

D-galacturonate degradation III
- aldehydo-L-galactonate → 2-dehydro-3-deoxy-L-galactonate + H2O in the unknownCompartment1. L-galactonate dehydratase, encoded by RPPX_RS24055. PMID 18768163.

formaldehyde oxidation II (glutathione-dependent)
- NAD(P)+ + S-(hydroxymethyl)glutathione → S-formylglutathione + NADH-P-OR-NOP + H+ in the unknownCompartment1. hydroxymethylglutathione dehydrogenase;NAD- and glutathione-dependent formaldehyde dehydrogenase;S-hydroxymethyl-glutathione dehydrogenase;S-(hydroxymethyl)glutathione dehydrogenase, encoded by RPPX_RS15515.
- S-formylglutathione + H2O → formate + glutathione + H+ in the unknownCompartment1. S-formylglutathione hydrolase, encoded by RPPX_RS15520.

NAD/NADP-NADH/NADPH mitochondrial interconversion (yeast)
- NADH + H+ + UQ → NAD+ + UQH2 in the unknownCompartment1. NADH:ubiquinone oxidoreductase 1 (external);NADH:ubiquinone oxidoreductase (internal);NADH:ubiquinone oxidoreductase 2 (external), encoded by RPPX_RS06030.
- ATP + NAD+ → ADP + NADP+ + H+ in the unknownCompartment1. NAD kinase;NAD(+) kinase, encoded by RPPX_RS17410.

NADH to cytochrome bd oxidase electron transfer II
- NADH + H+ + UQ → NAD+ + UQH2 in the unknownCompartment1. NADH:ubiquinone oxidoreductase 1 (external);NADH:ubiquinone oxidoreductase (internal);NADH:ubiquinone oxidoreductase 2 (external), encoded by RPPX_RS06030.
- oxygen + 2 UQH2 → 2 UQ + 2 H2O in the unknownCompartment1. cytochrome bd-II terminal oxidase;cytochrome bd-I ubiquinol oxidase, encoded by RPPX_RS13795 or RPPX_RS13800.

NADH to cytochrome bo oxidase electron transfer II
- NADH + H+ + UQ → NAD+ + UQH2 in the unknownCompartment1. NADH:ubiquinone oxidoreductase 1 (external);NADH:ubiquinone oxidoreductase (internal);NADH:ubiquinone oxidoreductase 2 (external), encoded by RPPX_RS06030.
- oxygen + 2 UQH2 → 2 UQ + 2 H2O in the unknownCompartment1. ubiquinol oxidase (H+-transporting), encoded by RPPX_RS05085 or RPPX_RS05090 or RPPX_RS05095.

nitrate reduction VIIIb (dissimilatory)
- NADH + H+ + UQ → NAD+ + UQH2 in the unknownCompartment1. NADH:ubiquinone oxidoreductase 1 (external);NADH:ubiquinone oxidoreductase (internal);NADH:ubiquinone oxidoreductase 2 (external), encoded by RPPX_RS06030.

D-lactate to cytochrome bo oxidase electron transfer
- oxygen + 2 UQH2 → 2 UQ + 2 H2O in the unknownCompartment1. ubiquinol oxidase (H+-transporting), encoded by RPPX_RS05085 or RPPX_RS05090 or RPPX_RS05095.

NADH to cytochrome bo oxidase electron transfer I
- oxygen + 2 UQH2 → 2 UQ + 2 H2O in the unknownCompartment1. ubiquinol oxidase (H+-transporting), encoded by RPPX_RS05085 or RPPX_RS05090 or RPPX_RS05095.
- NADH + H+ + UQ ⇌ NAD+ + UQH2 in the unknownCompartment1. NADH:ubiquinone oxidoreductase (H+-transporting);NADH dehydrogenase;NADH-ubiquinone oxidoreductase;proton-translocating NADH-quinone oxidoreductase, encoded by RPPX_RS00730 or RPPX_RS00735 or RPPX_RS00740 or RPPX_RS00745 or RPPX_RS00750 or RPPX_RS00755 or RPPX_RS00760 or RPPX_RS00765 or RPPX_RS00770 or RPPX_RS00780 or RPPX_RS00785 or RPPX_RS00790 or RPPX_RS08900.

glycerol-3-phosphate to cytochrome bo oxidase electron transfer
- oxygen + 2 UQH2 → 2 UQ + 2 H2O in the unknownCompartment1. ubiquinol oxidase (H+-transporting), encoded by RPPX_RS05085 or RPPX_RS05090 or RPPX_RS05095.
- sn-glycerol 3-phosphate + UQ → glycerone phosphate + UQH2 in the unknownCompartment1. aerobic glycerol 3-phosphate dehydrogenase, encoded by RPPX_RS03760.

pyruvate to cytochrome bo oxidase electron transfer
- oxygen + 2 UQH2 → 2 UQ + 2 H2O in the unknownCompartment1. ubiquinol oxidase (H+-transporting), encoded by RPPX_RS05085 or RPPX_RS05090 or RPPX_RS05095.

succinate to cytochrome bo oxidase electron transfer
- oxygen + 2 UQH2 → 2 UQ + 2 H2O in the unknownCompartment1. ubiquinol oxidase (H+-transporting), encoded by RPPX_RS05085 or RPPX_RS05090 or RPPX_RS05095.
- succinate + UQ → fumarate + UQH2 in the unknownCompartment1. succinate dehydrogenase (ubiquinone);succinate:quinone oxidoreductase;succinate-ubiquinone reductase, encoded by RPPX_RS01070 or RPPX_RS01075 or RPPX_RS01085.

N-end rule pathway II (prokaryotic)
- Charged-LEU-tRNAs + (2S)-2-ammonio-4-carboxylatobutanoyl → LEU-tRNAs + L-leucyl-L-glutamyl-[protein] + H+ in the unknownCompartment1. leucylD,E-transferase, encoded by RPPX_RS00360.
- Charged-LEU-tRNAs + (2S)-2-ammonio-3-carboxylatopropanoyl → LEU-tRNAs + L-leucyl-L-aspartyl-[protein] + H+ in the unknownCompartment1. leucylD,E-transferase, encoded by RPPX_RS00360.

L-homomethionine biosynthesis
- 5-(methylsulfanyl)-2-oxopentanoate + Amino-Acids-20 ⇌ 2-Oxo-carboxylates + L-homomethionine in the unknownCompartment1. 2-oxo-5-methylthiopentanoate aminotransferase, encoded by RPPX_RS20820.
- 2-Oxo-carboxylates + L-methionine → Amino-Acids-20 + 4-(methylsulfanyl)-2-oxobutanoate in the unknownCompartment1. methionine-oxo-acid transaminase;methionine-glutamine aminotransferase;methionine transaminase, encoded by RPPX_RS04820 or RPPX_RS20425.

NADH to hydrogen peroxide electron transfer
- hydrogen peroxide + MQH2 → Menaquinones + 2 H2O in the unknownCompartment1. cytochrome c peroxidase, encoded by RPPX_RS23485.
- Menaquinones + NADH + H+ → MQH2 + NAD+ in the unknownCompartment1. NADH:menaquinone oxidoreductase (H+-transporting), encoded by RPPX_RS00730 or RPPX_RS00735 or RPPX_RS00740 or RPPX_RS00745 or RPPX_RS00750 or RPPX_RS00755 or RPPX_RS00760 or RPPX_RS00765 or RPPX_RS00770 or RPPX_RS00780 or RPPX_RS00785 or RPPX_RS00790.

glycerol-3-phosphate to hydrogen peroxide electron transport
- hydrogen peroxide + MQH2 → Menaquinones + 2 H2O in the unknownCompartment1. cytochrome c peroxidase, encoded by RPPX_RS23485.

L-tyrosine degradation V (Stickland reaction)
- 4-coumarate + ETF-Reduced → ETF-Oxidized + phloretate + H+ in the unknownCompartment1. 4-coumarate reductase, encoded by RPPX_RS17540. PMID 10849007.
- 2-oxoglutarate + L-tyrosine ⇌ L-glutamate + 3-(4-hydroxyphenyl)pyruvate in the unknownCompartment1. L-tyrosine transaminase;tyrosine aminotransferase;L-tyrosine:2-oxoglutarate aminotransferase, encoded by RPPX_RS17110.

L-tryptophan degradation XIII (Stickland reaction)
- 3-(indol-3-yl)acrylate + ETF-Reduced → ETF-Oxidized + 3-(1H-indol-3-yl)propanoate + H+ in the unknownCompartment1. (indolyl)propenoate reducatse, encoded by RPPX_RS17540. PMID 10849007.

L-phenylalanine degradation VI (Stickland reaction)
- trans-cinnamate + ETF-Reduced → 3-phenylpropanoate + ETF-Oxidized + H+ in the unknownCompartment1. cinnamate reductase, encoded by RPPX_RS17540. PMID 10849007.
- 2-oxoglutarate + L-phenylalanine ⇌ L-glutamate + 3-phenyl-2-oxopropanoate in the unknownCompartment1. phenylalanine aminotransferase;phenylalanine transaminase;glutamate:phenylpyruvate aminotransferase;glutamate:phenylalanine aminotransferase;L-phenylalanine aminotransferase;L-phenylalanine:2-oxoglutarate aminotransferase;L-phenylalanine transaminase, encoded by RPPX_RS17110.

phosphopantothenate biosynthesis III (archaebacteria)
- 2-dehydropantoate + NADPH + H+ → (R)-pantoate + NADP+ in the unknownCompartment1. 2-dehydropantoate 2-reductase, encoded by RPPX_RS14470.

nitrate reduction X (dissimilatory, periplasmic)
- sn-glycerol 3-phosphate + UQ → glycerone phosphate + UQH2 in the unknownCompartment1. aerobic glycerol 3-phosphate dehydrogenase, encoded by RPPX_RS03760.

L-lysine biosynthesis IV
- 2-oxoglutarate + L-2-aminoadipate ⇌ 2-oxoadipate + L-glutamate in the unknownCompartment1. 2-aminoadipatee:2-oxoglutarate aminotransferase;2-aminoadipate-2-oxoglutarate aminotransferase;L-2-aminoadipate aminotransferase;alpha-aminoadipate aminotransferase, encoded by RPPX_RS01110 or RPPX_RS03585 or RPPX_RS10115 or RPPX_RS19950 or RPPX_RS20660 or RPPX_RS24730.

L-lysine degradation II (L-pipecolate pathway)
- 2-oxoglutarate + L-2-aminoadipate ⇌ 2-oxoadipate + L-glutamate in the unknownCompartment1. 2-aminoadipatee:2-oxoglutarate aminotransferase;2-aminoadipate-2-oxoglutarate aminotransferase;L-2-aminoadipate aminotransferase;alpha-aminoadipate aminotransferase, encoded by RPPX_RS01110 or RPPX_RS03585 or RPPX_RS10115 or RPPX_RS19950 or RPPX_RS20660 or RPPX_RS24730.
- 1-piperideine 6-carboxylate + NADPH + 2 H+ → L-pipecolate + NADP+ in the unknownCompartment1. 1-piperideine 6-carboxylate reductase;tetrahydropiperidine-2-carboxylate reductase;L-piperideine 6-carboxylate reductase, encoded by RPPX_RS11030. PMID 24431009.